Pathway: Metabolic pathways - Pseudomonas piscis (part 9 of 10)
KEGG pathway ppii01100
Organism: Pseudomonas piscis (Prokaryotes > Bacteria > other Gammaproteobacteria > Pseudomonas)
Genes are placed on KEGG's reference pathway by orthology. The organism may not use every step.

[Further reactions]
* 3-Indoleacetonitrile <=> Indole-3-acetate. 3-Indoleacetonitrile + 2 H2O <=> Indole-3-acetate + Ammonia (R03093, EC 3.5.5.1). Catalysed by nitrilase: QL104_16630, QL104_27480.
* 4-Hydroxybenzoyl-CoA <=> 4-Hydroxybenzoate. 4-Hydroxybenzoyl-CoA + H2O <=> 4-Hydroxybenzoate + CoA (R01301, EC 3.1.2.23). Catalysed by 4-hydroxybenzoyl-CoA thioesterase: ybgC (QL104_24330).
* 3,4-Dihydroxyphenylacetaldehyde <=> 3,4-Dihydroxyphenylacetate. 3,4-Dihydroxyphenylacetaldehyde + NAD+ + H2O <=> 3,4-Dihydroxyphenylacetate + NADH + H+ (R03300, EC 1.2.1.39). Catalysed by phenylacetaldehyde dehydrogenase: QL104_14680.
* L-Formylkynurenine <=> Formylanthranilate. L-Formylkynurenine + H2O <=> Formylanthranilate + L-Alanine (R03936, EC 3.7.1.3). Catalysed by kynureninase: kynU.
* Formylanthranilate <=> Anthranilate. Formylanthranilate + H2O <=> Formate + Anthranilate (R00988, EC 3.5.1.9). Catalysed by arylformamidase: kynB.
* Anthranilate <=> L-Kynurenine. L-Kynurenine + H2O <=> Anthranilate + L-Alanine (R00987, EC 3.7.1.3). Catalysed by kynureninase: kynU.
* 3-Hydroxyanthranilate <=> Cinnavalininate. 2 3-Hydroxyanthranilate + 4 Oxygen <=> Cinnavalininate + 2 Superoxide + 2 Hydrogen peroxide + 2 H+ (R02670, EC 1.11.1.6). Catalysed by catalase: katE (QL104_00395), katB (QL104_27270), QL104_28145.
* Nicotinate D-ribonucleotide <=> Nicotinate. Nicotinate D-ribonucleotide + Diphosphate + ADP + Orthophosphate <=> Nicotinate + 5-Phospho-alpha-D-ribose 1-diphosphate + ATP + H2O + H+ (R01724, EC 6.3.4.21). Catalysed by nicotinate phosphoribosyltransferase: pncB (QL104_02945), pncB (QL104_12985).
* Nicotinate <=> Nicotinamide. Nicotinamide + H2O <=> Nicotinate + Ammonia (R01268, EC 3.5.1.19). Catalysed by nicotinamidase/pyrazinamidase: QL104_12980.
* Nicotinate D-ribonucleotide <=> Deamino-NAD+. Deamino-NAD+ + H2O <=> AMP + Nicotinate D-ribonucleotide (R03004, EC 3.6.1.22, 3.6.1.9). Catalysed by NAD+ diphosphatase: nudC (QL104_14115); nucleoside triphosphate diphosphatase: mazG.
* Nicotinate D-ribonucleotide <=> Nicotinate D-ribonucleoside. Nicotinate D-ribonucleotide + H2O <=> Nicotinate D-ribonucleoside + Orthophosphate (R03346, EC 3.1.3.5). Catalysed by 5'-nucleotidase: QL104_22110; 5'/3'-nucleotidase: surE.
* NAD+ <=> NADP+. ATP + NAD+ <=> ADP + NADP+ (R00104, EC 2.7.1.23). Catalysed by NAD+ kinase: QL104_16965.
* NAD+ <=> NADP+. NADPH + NAD+ <=> NADP+ + NADH (R00112, EC 1.6.1.1). Catalysed by NAD(P) transhydrogenase: sthA (QL104_10330).
* NAD+ <=> Nicotinamide. NAD+ + Histone N6-acetyl-L-lysine + H2O <=> Nicotinamide + Histone-L-lysine + O-Acetyl-ADP-ribose + H+ (R10633, EC 2.3.1.286). Catalysed by NAD-dependent protein deacetylase/lipoamidase: QL104_12915.
* NAD+ <=> Nicotinamide. NAD+ + Protein N6-acetyl-L-lysine + H2O <=> Nicotinamide + Protein lysine + O-Acetyl-ADP-ribose + H+ (R10634, EC 2.3.1.286). Catalysed by NAD-dependent protein deacetylase/lipoamidase: QL104_12915.
* NAD+ <=> NADP+. NADPH + NAD+ + H+ <=> NADP+ + NADH + H+ (R13176, EC 7.1.1.1). Catalysed by proton-translocating NAD(P)+ transhydrogenase subunit alpha: QL104_00610, QL104_00615; proton-translocating NAD(P)+ transhydrogenase subunit beta: QL104_00605.
* dGDP <=> dGTP. dGTP + Pyruvate <=> dGDP + Phosphoenolpyruvate (R01858, EC 2.7.1.40). Catalysed by pyruvate kinase: pyk.
* dGDP <=> dGMP. ATP + dGMP <=> ADP + dGDP (R02090, EC 2.7.4.8). Catalysed by guanylate kinase: gmk.
* dCDP <=> dCMP. ATP + dCMP <=> ADP + dCDP (R01665, EC 2.7.4.25). Catalysed by CMP/dCMP kinase: cmk.
* 4-Methyl-2-oxopentanoate <=> L-Leucine. L-Leucine + H2O + NAD+ <=> 4-Methyl-2-oxopentanoate + Ammonia + NADH + H+ (R01088, EC 1.4.1.9). Catalysed by leucine dehydrogenase: QL104_04910.
* Links Enzyme N6-(lipoyl)lysine + 4-Methyl-2-oxopentanoate and [Dihydrolipoyllysine-residue (2-methylpropanoyl)transferase] S-(3-methylbutanoyl)dihydrolipoyllysine. 4-Methyl-2-oxopentanoate + Enzyme N6-(lipoyl)lysine <=> [Dihydrolipoyllysine-residue (2-methylpropanoyl)transferase] S-(3-methylbutanoyl)dihydrolipoyllysine + CO2 (R01702, EC 1.2.4.4). Catalysed by 2-oxoisovalerate dehydrogenase E1 component subunit alpha: QL104_13325; 2-oxoisovalerate dehydrogenase E1 component subunit beta: QL104_13320.
* GDP-mannose <=> GDP-D-mannuronate. GDP-mannose + H2O + 2 NAD+ <=> GDP-D-mannuronate + 2 NADH + 2 H+ (R00880, EC 1.1.1.132). Catalysed by GDP-mannose 6-dehydrogenase: QL104_05175.
* GDP-D-mannuronate <=> (beta-D-Mannuronate)n. GDP-D-mannuronate + (beta-D-Mannuronate)n <=> (beta-D-Mannuronate)n + GDP (R08692, EC 2.4.1.33). Catalysed by mannuronan synthase: alg8 (QL104_05170); mannuronan synthase: QL104_05165.
* (beta-D-Mannuronate)n <=> (Alginate)n (R08693, EC 5.1.3.37). Catalysed by mannuronan 5-epimerase: algG (QL104_05150).
* (Alginate)n <=> Oligouronide with 4-deoxy-alpha-L-erythro-hex-4-enopyranuronosyl group (R03706, EC 4.2.2.3). Catalysed by poly(beta-D-mannuronate) lyase: QL104_05140.
* L-Alanine <=> D-Alanine (R00401, EC 5.1.1.1). Catalysed by alanine racemase: alr (QL104_30545).
* (1R,6S)-1,6-Dihydroxycyclohexa-2,4-diene-1-carboxylate <=> Benzoate. Benzoate + NADPH + H+ + Oxygen <=> (1R,6S)-1,6-Dihydroxycyclohexa-2,4-diene-1-carboxylate + NADP+ (R05622, EC 1.14.12.10). Catalysed by benzoate/toluate 1,2-dioxygenase subunit alpha: benA; benzoate/toluate 1,2-dioxygenase subunit beta: benB; benzoate/toluate 1,2-dioxygenase reductase component: benC.
* Formate <=> CO2. Formate + NAD+ <=> H+ + CO2 + NADH (R00519, EC 1.17.1.9). Catalysed by formate dehydrogenase major subunit: fdhF (QL104_01730); formate dehydrogenase iron-sulfur subunit: QL104_01735; formate dehydrogenase subunit delta: QL104_01725; formate dehydrogenase subunit gamma: QL104_01740.
* Formyl-CoA + Oxalate <=> Oxalyl-CoA + Formate. Formyl-CoA + Oxalate <=> Formate + Oxalyl-CoA (R07290, EC 2.8.3.16). Catalysed by formyl-CoA transferase: QL104_05525.
* L-Citrulline <=> L-Arginine. L-Arginine + H2O <=> L-Citrulline + Ammonia (R00552, EC 3.5.3.6). Catalysed by arginine deiminase: arcA (QL104_24070).
* 4-Guanidinobutanamide <=> 4-Guanidinobutanoate. 4-Guanidinobutanamide + H2O <=> 4-Guanidinobutanoate + Ammonia (R03180, EC 3.5.1.4). Catalysed by amidase: QL104_06930, QL104_13900, QL104_27495, QL104_28930.
* 4-Guanidinobutanoate <=> 4-Aminobutanoate. 4-Guanidinobutanoate + H2O <=> 4-Aminobutanoate + Urea (R01990, EC 3.5.3.7). Catalysed by guanidinobutyrase: speB (QL104_08210).
* L-Arginine <=> D-Arginine (R00567, EC 5.1.1.10). Catalysed by amino-acid racemase: QL104_16905.
* 5-Guanidino-2-oxopentanoate <=> 4-Guanidinobutanal. 5-Guanidino-2-oxopentanoate <=> 4-Guanidinobutanal + CO2 (R03178, EC 4.1.1.75). Catalysed by 5-guanidino-2-oxopentanoate decarboxylase: QL104_17235.
* 4-Guanidinobutanal <=> 4-Guanidinobutanoate. 4-Guanidinobutanal + NAD+ + H2O <=> 4-Guanidinobutanoate + NADH + H+ (R03177, EC 1.2.1.54). Catalysed by 4-guanidinobutyraldehyde dehydrogenase / NAD-dependent aldehyde dehydrogenase: QL104_12325, QL104_30595.
* L-Arginine <=> 5-Guanidino-2-oxopentanoate. L-Arginine + Pyruvate <=> 5-Guanidino-2-oxopentanoate + L-Alanine (R08197, EC 2.6.1.84). Catalysed by arginine:pyruvate transaminase: QL104_17230, QL104_17835, QL104_25705.
* Indole <=> L-Tryptophan. L-Serine + Indole <=> L-Tryptophan + H2O (R00674, EC 4.2.1.20). Catalysed by tryptophan synthase alpha chain: trpA; tryptophan synthase beta chain: trpB.
* Pyridoxal phosphate <=> Pyridoxamine phosphate. Pyridoxamine phosphate + H2O + Oxygen <=> Pyridoxal phosphate + Ammonia + Hydrogen peroxide (R00277, EC 1.4.3.5). Catalysed by pyridoxamine 5'-phosphate oxidase: pdxH.
* Pyridoxamine phosphate <=> Pyridoxamine. ATP + Pyridoxamine <=> ADP + Pyridoxamine phosphate (R02493, EC 2.7.1.35). Catalysed by pyridoxine kinase: pdxY.
* D-Glucono-1,5-lactone <=> D-Glucose. D-Glucose + Ubiquinone <=> D-Glucono-1,5-lactone + Ubiquinol (R06620, EC 1.1.5.2). Catalysed by quinoprotein glucose dehydrogenase: QL104_25090.
* D-Gluconic acid <=> 6-Phospho-D-gluconate. ATP + D-Gluconic acid <=> ADP + 6-Phospho-D-gluconate (R01737, EC 2.7.1.12). Catalysed by gluconokinase: QL104_23805.
* O-Phospho-L-serine <=> L-Cysteine. O-Phospho-L-serine + Hydrogen sulfide <=> L-Cysteine + Orthophosphate (R07274, EC 2.5.1.47). Catalysed by cysteine synthase: QL104_06660, cysK.
* Tryptamine <=> Indole-3-acetaldehyde. Tryptamine + H2O + Oxygen <=> Indole-3-acetaldehyde + Ammonia + Hydrogen peroxide (R02173, EC 1.4.3.4). Catalysed by monoamine oxidase: QL104_07075.
* Thymine <=> Thymidine. Thymidine + Orthophosphate <=> Thymine + 2-Deoxy-D-ribose 1-phosphate (R01570, EC 2.4.2.2). Catalysed by purine/pyrimidine-nucleoside phosphorylase: QL104_21750.
* dTTP <=> dTMP. dTTP + H2O <=> dTMP + Diphosphate (R11323, EC 3.6.1.9, 3.6.1.-). Catalysed by nucleoside triphosphate diphosphatase: mazG; nucleoside triphosphate pyrophosphatase: QL104_04545.
* dTMP <=> Thymine. dTMP + H2O <=> Thymine + 2-Deoxy-D-ribose 1-phosphate (R12956, EC 3.2.2.10). Catalysed by pyrimidine/purine-5'-nucleotide nucleosidase: ppnN.
* Thymidine <=> dTMP. dTMP + H2O <=> Thymidine + Orthophosphate (R01569, EC 3.1.3.5). Catalysed by 5'-nucleotidase: QL104_22110; 5'/3'-nucleotidase: surE.
* 7,8-Diaminononanoate <=> 8-Amino-7-(carboxyamino)nonanoate. 7,8-Diaminononanoate + CO2 <=> 8-Amino-7-(carboxyamino)nonanoate (R12933, EC 6.3.3.3). Catalysed by dethiobiotin synthetase: bioD.
* 3-Hydroxypimeloyl-CoA <=> 3-Oxopimeloyl-CoA. 3-Hydroxypimeloyl-CoA + NAD+ <=> 3-Oxopimeloyl-CoA + NADH + H+ (R05305, EC 1.1.1.35). Catalysed by 3-hydroxyacyl-CoA dehydrogenase / enoyl-CoA hydratase / 3-hydroxybutyryl-CoA epimerase: QL104_09620; 3-hydroxyacyl-CoA dehydrogenase / enoyl-CoA hydratase / 3-hydroxybutyryl-CoA epimerase / enoyl-CoA isomerase: fadB.
* 3-Oxopimeloyl-CoA <=> Glutaryl-CoA. 3-Oxopimeloyl-CoA + CoA <=> Glutaryl-CoA + Acetyl-CoA (R05586, EC 2.3.1.16). Catalysed by acetyl-CoA acyltransferase: fadA, QL104_22465.
* Biotin <=> Biotinyl-5'-AMP. ATP + Biotin <=> Diphosphate + Biotinyl-5'-AMP (R01074, EC 6.3.4.15). Catalysed by BirA family transcriptional regulator, biotin operon repressor / biotin---[acetyl-CoA-carboxylase] ligase: birA (QL104_28380).
* Biotinyl-5'-AMP <=> Holo-[carboxylase]. Biotinyl-5'-AMP + Apo-[carboxylase] <=> AMP + Holo-[carboxylase] (R05145, EC 6.3.4.15). Catalysed by BirA family transcriptional regulator, biotin operon repressor / biotin---[acetyl-CoA-carboxylase] ligase: birA.
* (S)-Allantoin <=> (R)(-)-Allantoin (R03925, EC 5.1.99.3). Catalysed by allantoin racemase: QL104_09715.
* (S)-Ureidoglycine <=> (S)-Ureidoglycolate. (S)-Ureidoglycine + H2O <=> (S)-Ureidoglycolate + Ammonia (R05554, EC 3.5.3.26). Catalysed by (S)-ureidoglycine aminohydrolase: QL104_20055.
* (S)-Ureidoglycolate <=> Urea. (S)-Ureidoglycolate <=> Glyoxylate + Urea (R00776, EC 4.3.2.3). Catalysed by ureidoglycolate lyase: QL104_22640.
* Urea <=> Urea-1-carboxylate. ATP + Urea + HCO3- <=> ADP + Orthophosphate + Urea-1-carboxylate (R00774, EC 6.3.4.6). Catalysed by urea/guanidine carboxylase: QL104_23665.
* Urea <=> HCO3-. Urea + 2 H2O <=> HCO3- + 2 Ammonia (R13420, EC 3.5.1.5). Catalysed by urease subunit alpha: ureC (QL104_03130); urease subunit beta: QL104_03135; urease subunit gamma: ureA (QL104_03150).
* HCO3- <=> CO2. HCO3- + H+ <=> CO2 + H2O (R10092, EC 4.2.1.1). Catalysed by carbonic anhydrase: QL104_00315, QL104_07830, QL104_18385, can (QL104_26650).
* alpha-Maltose 1-phosphate <=> Amylose. alpha-Maltose 1-phosphate + Amylose(n) <=> Orthophosphate + Amylose(n+2) (R09994, EC 2.4.99.16). Catalysed by starch synthase (maltosyl-transferring): QL104_16785.
* Starch <=> Dextrin. Starch <=> Dextrin + Maltose (R02112, EC 3.2.1.1). Catalysed by maltose alpha-D-glucosyltransferase / alpha-amylase: treS (QL104_16780).
* Maltodextrin <=> Maltose. Maltodextrin + H2O <=> Maltose (R11262, EC 3.2.1.1). Catalysed by maltose alpha-D-glucosyltransferase / alpha-amylase: treS.
* Maltose <=> alpha,alpha-Trehalose (R01557, EC 5.4.99.16). Catalysed by maltose alpha-D-glucosyltransferase / alpha-amylase: treS.
* Maltose <=> D-Glucose. Amylose + n D-Glucose <=> n Maltose (R05196, EC 2.4.1.25). Catalysed by 4-alpha-glucanotransferase: malQ.
* S-Adenosyl-L-homocysteine <=> S-Inosyl-L-homocysteine. S-Adenosyl-L-homocysteine + H2O <=> S-Inosyl-L-homocysteine + Ammonia (R00193, EC 3.5.4.28). Catalysed by 5-methylthioadenosine/S-adenosylhomocysteine deaminase: QL104_22395.
* Tetrahydrobiopterin <=> 4a-Hydroxytetrahydrobiopterin. L-Phenylalanine + Tetrahydrobiopterin + Oxygen <=> L-Tyrosine + 4a-Hydroxytetrahydrobiopterin (R07211, EC 1.14.16.1). Catalysed by phenylalanine-4-hydroxylase: phhA.
* 4a-Hydroxytetrahydrobiopterin <=> Dihydrobiopterin. 4a-Hydroxytetrahydrobiopterin <=> Dihydrobiopterin + H2O (R04734, EC 4.2.1.96). Catalysed by 4a-hydroxytetrahydrobiopterin dehydratase: QL104_08385.
* Tetrahydrobiopterin <=> 7,8-Dihydrobiopterin. Tetrahydrobiopterin + NADP+ <=> 7,8-Dihydrobiopterin + NADPH + H+ (R11765, EC 1.5.1.3). Catalysed by dihydrofolate reductase: QL104_29740.
* O-Acetyl-L-serine <=> S-Sulfo-L-cysteine. O-Acetyl-L-serine + Thiosulfate <=> S-Sulfo-L-cysteine + Acetate (R03132, EC 2.5.1.144). Catalysed by S-sulfo-L-cysteine synthase (O-acetyl-L-serine-dependent): cysM (QL104_23060).
* Naringenin <=> Naringenin 7-O-beta-D-glucoside. Naringenin 7-O-beta-D-glucoside + H2O <=> Naringenin + beta-D-Glucose (R13081, EC 3.2.1.21). Catalysed by beta-glucosidase: bglX.
* Tyramine <=> 4-Hydroxyphenylacetaldehyde. Tyramine + H2O + Oxygen <=> 4-Hydroxyphenylacetaldehyde + Ammonia + Hydrogen peroxide (R02382, EC 1.4.3.4). Catalysed by monoamine oxidase: QL104_07075.
* (S)-4-Hydroxymandelonitrile <=> Dhurrin. Dhurrin + H2O <=> (S)-4-Hydroxymandelonitrile + beta-D-Glucose (R10035, EC 3.2.1.21). Catalysed by beta-glucosidase: bglX.
* Sphinganine <=> Dihydroceramide. Dihydroceramide + H2O <=> Fatty acid + Sphinganine (R06518, EC 3.5.1.23). Catalysed by neutral ceramidase: QL104_15870.
* Phytosphingosine <=> Phytoceramide. Phytoceramide + H2O <=> Fatty acid + Phytosphingosine (R06528, EC 3.5.1.23). Catalysed by neutral ceramidase: QL104_15870.
* Reduced FMN <=> FMN. Reduced FMN + NADP+ <=> FMN + NADPH + H+ (R05706, EC 1.5.1.38). Catalysed by FMN reductase: msuE, ssuE.
* Reduced FMN <=> Dimethylbenzimidazole. Reduced FMN + Oxygen <=> Dimethylbenzimidazole + D-Erythrose 4-phosphate + H2O (R09083, EC 1.13.11.79). Catalysed by 5,6-dimethylbenzimidazole synthase: bluB (QL104_22960).
* Reduced FMN <=> Prenylated FMNH2. Dimethylallyl phosphate + Reduced FMN <=> Prenylated FMNH2 + Orthophosphate (R11225, EC 2.5.1.129). Catalysed by flavin prenyltransferase: ubiX.
* 2-Hydroxyhepta-2,4-dienedioate <=> 2,4-Dihydroxyhept-2-enedioate. 2-Hydroxyhepta-2,4-dienedioate + H2O <=> 2,4-Dihydroxyhept-2-enedioate (R06897, EC 4.2.1.-). Catalysed by 2-oxo-hept-3-ene-1,7-dioate hydratase: hpaH (QL104_17945), hpaH (QL104_24240).
* 2-Oxohept-3-enedioate <=> 2,4-Dihydroxyhept-2-enedioate. 2-Oxohept-3-enedioate + H2O <=> 2,4-Dihydroxyhept-2-enedioate (R04132, EC 4.2.1.-). Catalysed by 2-oxo-hept-3-ene-1,7-dioate hydratase: hpaH.
* Methylamine <=> Formaldehyde. Methylamine + H2O + 2 Amicyanin <=> Formaldehyde + Ammonia + 2 Reduced amicyanin + 2 H+ (R00606, EC 1.4.9.1). Catalysed by methylamine dehydrogenase light chain: QL104_15120; methylamine dehydrogenase heavy chain: QL104_15105.
* Formaldehyde <=> Formate. Formaldehyde + NAD+ + H2O <=> Formate + NADH + H+ (R00604, EC 1.2.1.46). Catalysed by glutathione-independent formaldehyde dehydrogenase: fdhA (QL104_28975).
* S-(Hydroxymethyl)glutathione <=> S-Formylglutathione. S-(Hydroxymethyl)glutathione + NAD+ <=> S-Formylglutathione + NADH + H+ (R06983, EC 1.1.1.284). Catalysed by S-(hydroxymethyl)glutathione dehydrogenase / alcohol dehydrogenase: QL104_05965, QL104_13350.
* S-Formylglutathione <=> Formate. S-Formylglutathione + H2O <=> Formate + Glutathione (R00527, EC 3.1.2.12). Catalysed by S-formylglutathione hydrolase: fghA (QL104_05970).
* Molybdoenzyme molybdenum cofactor <=> Guanylyl molybdenum cofactor. Molybdoenzyme molybdenum cofactor + GTP <=> Guanylyl molybdenum cofactor + Diphosphate (R11581, EC 2.7.7.77). Catalysed by molybdenum cofactor guanylyltransferase: mobA (QL104_19610).
* Molybdoenzyme molybdenum cofactor <=> Cytidylyl molybdenum cofactor. Molybdoenzyme molybdenum cofactor + CTP <=> Cytidylyl molybdenum cofactor + Diphosphate (R11582, EC 2.7.7.76). Catalysed by molybdenum cofactor cytidylyltransferase: QL104_09380.
* Dopamine <=> 3,4-Dihydroxyphenylacetaldehyde. Dopamine + H2O + Oxygen <=> 3,4-Dihydroxyphenylacetaldehyde + Ammonia + Hydrogen peroxide (R04300, EC 1.4.3.4). Catalysed by monoamine oxidase: QL104_07075.
* 3-Methoxytyramine <=> 3-Methoxy-4-hydroxyphenylacetaldehyde. 3-Methoxytyramine + H2O + Oxygen <=> 3-Methoxy-4-hydroxyphenylacetaldehyde + Hydrogen peroxide + Ammonia (R04890, EC 1.4.3.4). Catalysed by monoamine oxidase: QL104_07075.
* 5-Oxoproline <=> L-Glutamate. ATP + 5-Oxoproline + 2 H2O <=> ADP + Orthophosphate + L-Glutamate (R00251, EC 3.5.2.9). Catalysed by 5-oxoprolinase (ATP-hydrolysing) subunit A: QL104_07940, QL104_23680; 5-oxoprolinase (ATP-hydrolysing) subunit B: QL104_07945; 5-oxoprolinase (ATP-hydrolysing) subunit C: QL104_07950.
* Propanoate <=> Propanoyl-CoA. ATP + Propanoate + CoA <=> ADP + Orthophosphate + Propanoyl-CoA (R00920, EC 6.2.1.13). Catalysed by acetate---CoA ligase (ADP-forming): QL104_17240.
* Propanoate <=> Propanoyl-CoA. ATP + Propanoate + CoA <=> AMP + Diphosphate + Propanoyl-CoA (R00925, EC 6.2.1.1, 6.2.1.17). Catalysed by acetyl-CoA synthetase: QL104_16160, acs; propionyl-CoA synthetase: QL104_14475.
* myo-Inositol 4-phosphate <=> myo-Inositol. myo-Inositol 4-phosphate + H2O <=> myo-Inositol + Orthophosphate (R01186, EC 3.1.3.25). Catalysed by myo-inositol-1(or 4)-monophosphatase: suhB.
* Agmatine <=> N-Carbamoylputrescine. Agmatine + H2O <=> N-Carbamoylputrescine + Ammonia (R01416, EC 3.5.3.12). Catalysed by agmatine deiminase: aguA (QL104_01590), QL104_12820, QL104_12835.
* N-Carbamoylputrescine <=> Putrescine. N-Carbamoylputrescine + H2O <=> Putrescine + CO2 + Ammonia (R01152, EC 3.5.1.53). Catalysed by N-carbamoylputrescine amidase: aguB (QL104_01585), aguB (QL104_12825).
* 4-Aminobutyraldehyde <=> 4-Aminobutanoate. 4-Aminobutyraldehyde + NADP+ + H2O <=> 4-Aminobutanoate + NADPH + H+ (R01986, EC 1.2.1.3). Catalysed by aldehyde dehydrogenase (NAD+): QL104_26390.
* 4-Aminobutyraldehyde <=> 4-Aminobutanoate. 4-Aminobutyraldehyde + NAD+ + H2O <=> 4-Aminobutanoate + NADH + H+ (R02549, EC 1.2.1.19, 1.2.1.3, 1.2.1.-). Catalysed by aldehyde dehydrogenase (NAD+): QL104_26390; aminobutyraldehyde dehydrogenase: QL104_23305; 4-guanidinobutyraldehyde dehydrogenase / NAD-dependent aldehyde dehydrogenase: QL104_12325, QL104_30595.
* Putrescine <=> N-Acetylputrescine. Acetyl-CoA + Putrescine <=> CoA + N-Acetylputrescine (R01154, EC 2.3.1.57). Catalysed by diamine N-acetyltransferase: QL104_15945.
* Putrescine <=> 4-Aminobutyraldehyde. Putrescine + Pyruvate <=> 4-Aminobutyraldehyde + L-Alanine (R08714, EC 2.6.1.113). Catalysed by putrescine---pyruvate transaminase: QL104_14675, QL104_18785, QL104_29960.
* Carboxyspermidine <=> Spermidine. Carboxyspermidine <=> Spermidine + CO2 (R09081, EC 4.1.1.96). Catalysed by carboxynorspermidine decarboxylase: nspC.
* 5-Hydroxy-N-formylkynurenine <=> 5-Hydroxykynurenine. 5-Hydroxy-N-formylkynurenine + H2O <=> 5-Hydroxykynurenine + Formate (R04911, EC 3.5.1.9). Catalysed by arylformamidase: kynB.
* L-Noradrenaline <=> 3,4-Dihydroxymandelaldehyde. L-Noradrenaline + H2O + Oxygen <=> 3,4-Dihydroxymandelaldehyde + Ammonia + Hydrogen peroxide (R02532, EC 1.4.3.4). Catalysed by monoamine oxidase: QL104_07075.
* 3,4-Dihydroxymandelaldehyde <=> L-Adrenaline. L-Adrenaline + H2O + Oxygen <=> 3,4-Dihydroxymandelaldehyde + Methylamine + Hydrogen peroxide (R02919, EC 1.4.3.4). Catalysed by monoamine oxidase: QL104_07075.
* L-Metanephrine <=> 3-Methoxy-4-hydroxyphenylglycolaldehyde. L-Metanephrine + H2O + Oxygen <=> 3-Methoxy-4-hydroxyphenylglycolaldehyde + Hydrogen peroxide + Methylamine (R04894, EC 1.4.3.4). Catalysed by monoamine oxidase: QL104_07075.
* 3,4-Dihydroxymandelaldehyde <=> 3,4-Dihydroxyphenylethyleneglycol. 3,4-Dihydroxyphenylethyleneglycol + NAD+ <=> 3,4-Dihydroxymandelaldehyde + NADH + H+ (R04880, EC 1.1.1.1). Catalysed by S-(hydroxymethyl)glutathione dehydrogenase / alcohol dehydrogenase: QL104_05965, QL104_13350; alcohol dehydrogenase, propanol-preferring: QL104_01690; alcohol dehydrogenase: yiaY (QL104_07145).
* L-Normetanephrine <=> 3-Methoxy-4-hydroxyphenylglycolaldehyde. L-Normetanephrine + H2O + Oxygen <=> 3-Methoxy-4-hydroxyphenylglycolaldehyde + Ammonia + Hydrogen peroxide (R04893, EC 1.4.3.4). Catalysed by monoamine oxidase: QL104_07075.
* Creatinine <=> N-Methylhydantoin. Creatinine + H2O <=> N-Methylhydantoin + Ammonia (R02922, EC 3.5.4.21). Catalysed by cytosine/creatinine deaminase: codA.
* N-Methylhydantoin <=> N-Carbamoylsarcosine. ATP + N-Methylhydantoin + 2 H2O <=> ADP + Orthophosphate + N-Carbamoylsarcosine (R03187, EC 3.5.2.14). Catalysed by N-methylhydantoinase A: QL104_13645; N-methylhydantoinase B: QL104_13650.
* L-Glutamate 5-semialdehyde <=> L-Glutamate. L-Glutamate 5-semialdehyde + NAD+ + H2O <=> L-Glutamate + NADH + H+ (R00245, EC 1.2.1.88). Catalysed by RHH-type transcriptional regulator, proline utilization regulon repressor / proline dehydrogenase / delta 1-pyrroline-5-carboxylate dehydrogenase: putA.
* 3'-Phosphoadenylyl sulfate <=> Adenylyl sulfate. 3'-Phosphoadenylyl sulfate + H2O <=> Adenylyl sulfate + Orthophosphate (R00508, EC 3.1.3.7). Catalysed by 3'(2'), 5'-bisphosphate nucleotidase: cysQ (QL104_01540).
* sn-Glycerol 3-phosphate <=> Glycerone phosphate. sn-Glycerol 3-phosphate + NAD+ <=> Glycerone phosphate + NADH + H+ (R00842, EC 1.1.1.94). Catalysed by glycerol-3-phosphate dehydrogenase (NAD(P)+): QL104_09080.
* sn-Glycerol 3-phosphate <=> Glycerone phosphate. sn-Glycerol 3-phosphate + NADP+ <=> Glycerone phosphate + NADPH + H+ (R00844, EC 1.1.1.94). Catalysed by glycerol-3-phosphate dehydrogenase (NAD(P)+): QL104_09080.
* sn-Glycerol 3-phosphate <=> Glycerol. ATP + Glycerol <=> ADP + sn-Glycerol 3-phosphate (R00847, EC 2.7.1.30). Catalysed by glycerol kinase: glpK (QL104_24865).
* sn-Glycerol 3-phosphate <=> Glycerone phosphate. sn-Glycerol 3-phosphate + FAD <=> Glycerone phosphate + FADH2 (R00848, EC 1.1.5.3). Catalysed by glycerol-3-phosphate dehydrogenase: QL104_13870, glpD (QL104_24875).
* sn-Glycerol 3-phosphate <=> 1-Acyl-sn-glycerol 3-phosphate. Acyl phosphate + sn-Glycerol 3-phosphate <=> 1-Acyl-sn-glycerol 3-phosphate + Orthophosphate (R12241, EC 2.3.1.275). Catalysed by acyl phosphate:glycerol-3-phosphate acyltransferase: plsY (QL104_28645).
* Acylglycerone phosphate <=> O-Alkylglycerone phosphate. Acylglycerone phosphate + Long-chain alcohol <=> O-Alkylglycerone phosphate + Long-chain acid anion (R04311, EC 2.5.1.26). Catalysed by alkyldihydroxyacetonephosphate synthase: QL104_13865.
* 1,2-Diacyl-sn-glycerol <=> Phosphatidate. ATP + 1,2-Diacyl-sn-glycerol <=> ADP + Phosphatidate (R02240, EC 2.7.1.107). Catalysed by diacylglycerol kinase (ATP): QL104_06430.
* N-Acetyl-D-glucosamine 6-phosphate <=> D-Glucosamine 6-phosphate. N-Acetyl-D-glucosamine 6-phosphate + H2O <=> D-Glucosamine 6-phosphate + Acetate (R02059, EC 3.5.1.25). Catalysed by N-acetylglucosamine-6-phosphate deacetylase: nagA (QL104_05385).
* 3-(Methylthio)propanoate <=> 1,2-Dihydroxy-5-(methylthio)pent-1-en-3-one. 1,2-Dihydroxy-5-(methylthio)pent-1-en-3-one + Oxygen <=> 3-(Methylthio)propanoate + Formate + CO (R07363, EC 1.13.11.53). Catalysed by 1,2-dihydroxy-3-keto-5-methylthiopentene dioxygenase: QL104_22550.
* 1-Aminocyclopropane-1-carboxylate <=> 2-Oxobutanoate. 1-Aminocyclopropane-1-carboxylate + H2O <=> 2-Oxobutanoate + Ammonia (R00997, EC 3.5.99.7). Catalysed by 1-aminocyclopropane-1-carboxylate deaminase: QL104_20750.
* Ethanolamine <=> Acetaldehyde. Ethanolamine <=> Acetaldehyde + Ammonia (R00749, EC 4.3.1.7). Catalysed by ethanolamine ammonia-lyase large subunit: QL104_27815, QL104_27820; ethanolamine ammonia-lyase small subunit: eutC (QL104_27825); ethanolamine utilization protein EutA: QL104_27810.
* CDP-diacylglycerol <=> Phosphatidylglycerophosphate. CDP-diacylglycerol + sn-Glycerol 3-phosphate <=> CMP + Phosphatidylglycerophosphate (R01801, EC 2.7.8.5). Catalysed by CDP-diacylglycerol---glycerol-3-phosphate 3-phosphatidyltransferase: pgsA (QL104_18895), QL104_31375.
* Phosphatidylglycerophosphate <=> Phosphatidylglycerol. Phosphatidylglycerophosphate + H2O <=> Phosphatidylglycerol + Orthophosphate (R02029, EC 3.1.3.27). Catalysed by phosphatidylglycerophosphatase A: QL104_27940.
* Cardiolipin <=> Phosphatidylglycerol. 2 Phosphatidylglycerol <=> Cardiolipin + Glycerol (R07390, EC 2.7.8.-). Catalysed by cardiolipin synthase A/B: clsB (QL104_15235), cls (QL104_31330).
* Cardiolipin <=> Phosphatidylglycerol. Phosphatidylglycerol + Phosphatidylethanolamine <=> Cardiolipin + Ethanolamine (R11062, EC 2.7.8.-). Catalysed by cardiolipin synthase C: QL104_30585.
* D-Glucose 6-phosphate <=> D-Glucose. ATP + D-Glucose <=> ADP + D-Glucose 6-phosphate (R00299, EC 2.7.1.2). Catalysed by glucokinase: QL104_24005.
* D-Glucose 6-phosphate <=> D-Fructose 6-phosphate (R00771, EC 5.3.1.9). Catalysed by glucose-6-phosphate isomerase: pgi.
* Glutathione <=> Cys-Gly. Glutathione + H2O <=> Cys-Gly + L-Glutamate (R00494, EC 3.4.19.13). Catalysed by gamma-glutamyltranspeptidase / glutathione hydrolase: ggt (QL104_03830), QL104_18705, ggt (QL104_26430).
* Cys-Gly <=> Glycine + L-Cysteine. Cys-Gly + H2O <=> L-Cysteine + Glycine (R00899, EC 3.4.11.1, 3.4.11.2). Catalysed by leucyl aminopeptidase: QL104_05310; aminopeptidase N: pepN (QL104_16940).
* Glutathione <=> (5-L-Glutamyl)-L-amino acid. Glutathione + L-Amino acid <=> Cys-Gly + (5-L-Glutamyl)-L-amino acid (R01262, EC 2.3.2.2). Catalysed by gamma-glutamyltranspeptidase / glutathione hydrolase: ggt, QL104_18705.
* Glutathione <=> R-S-Glutathione. RX + Glutathione <=> Halide + R-S-Glutathione (R03522, EC 2.5.1.18). Catalysed by glutathione S-transferase: QL104_09305, yfcF (QL104_12645), QL104_22605, QL104_23835, gstA (QL104_23860), QL104_30390, QL104_31430.
* R-S-Glutathione <=> R-S-Cysteinylglycine. R-S-Glutathione + H2O <=> R-S-Cysteinylglycine + L-Glutamate (R03916, EC 2.3.2.2). Catalysed by gamma-glutamyltranspeptidase / glutathione hydrolase: ggt, QL104_18705.
* R-S-Cysteinylglycine <=> S-Substituted L-cysteine. R-S-Cysteinylglycine + H2O <=> S-Substituted L-cysteine + Glycine (R04951, EC 3.4.11.1, 3.4.11.2). Catalysed by leucyl aminopeptidase: QL104_05310; aminopeptidase N: pepN.
* Glutathione disulfide <=> Glutathione. 2 Glutathione + NADP+ <=> Glutathione disulfide + NADPH + H+ (R00115, EC 1.8.1.7). Catalysed by glutathione reductase (NADPH): gorA (QL104_18055).
* Glutathione <=> 5-Oxoproline + Cys-Gly. Glutathione <=> Cys-Gly + 5-Oxoproline (R11861, EC 4.3.2.7). Catalysed by glutathione-specific gamma-glutamylcyclotransferase: QL104_30235.
* Glutathione disulfide <=> Glutathione. Hydrogen peroxide + 2 Glutathione <=> Glutathione disulfide + 2 H2O (R00274, EC 1.11.1.9). Catalysed by glutathione peroxidase: QL104_04755, QL104_21970, QL104_22905.
* L-Fuculose 1-phosphate <=> Glycerone phosphate. L-Fuculose 1-phosphate <=> Glycerone phosphate + (S)-Lactaldehyde (R02262, EC 4.1.2.17). Catalysed by L-fuculose-phosphate aldolase: QL104_07130.
* L-Fucose <=> L-Fucono-1,5-lactone. L-Fucose + NAD+ <=> L-Fucono-1,5-lactone + NADH + H+ (R08926, EC 1.1.1.122). Catalysed by D-threo-aldose 1-dehydrogenase: QL104_01675.
* Nitroalkane <=> Nitrite. Ethylnitronate + Oxygen + Reduced FMN <=> Acetaldehyde + Nitrite + FMN + H2O (R00025, EC 1.13.12.16). Catalysed by nitronate monooxygenase: QL104_18120, QL104_28440.
* Peptide <=> L-Proline. Peptide + H2O <=> L-Proline + Peptide (R00135, EC 3.4.11.5). Catalysed by proline iminopeptidase: pip (QL104_02100), QL104_03990, QL104_18285.
* 4-Hydroxy-2-oxoglutarate <=> Glyoxylate. 4-Hydroxy-2-oxoglutarate <=> Pyruvate + Glyoxylate (R00470, EC 4.1.3.42). Catalysed by 2-dehydro-3-deoxyphosphogluconate aldolase / (4S)-4-hydroxy-2-oxoglutarate aldolase: QL104_23940.
* L-Asparagine <=> L-Aspartate. L-Asparagine + H2O <=> L-Aspartate + Ammonia (R00485, EC 3.5.1.1, 3.5.1.38). Catalysed by L-asparaginase: QL104_31110; glutamin-(asparagin-)ase: QL104_11025.
* Nitrile <=> Ammonia. Nitrile + 2 H2O <=> Carboxylate + Ammonia (R00540, EC 3.5.5.1). Catalysed by nitrilase: QL104_16630, QL104_27480.
* L-Asparagine <=> L-Aspartate. ATP + L-Aspartate + L-Glutamine + H2O <=> AMP + Diphosphate + L-Asparagine + L-Glutamate (R00578, EC 6.3.5.4). Catalysed by asparagine synthase (glutamine-hydrolysing): asnB (QL104_15620), asnB (QL104_22325), QL104_22480.
* ITP <=> IMP. ITP + H2O <=> IMP + Diphosphate (R00720, EC 3.6.1.66). Catalysed by XTP/dITP diphosphohydrolase: rdgB; nucleoside triphosphate diphosphatase: mazG.
* ITP <=> IDP. ATP + IDP <=> ADP + ITP (R00722, EC 2.7.4.6). Catalysed by nucleoside-diphosphate kinase: ndk.
* Ethanol <=> Acetaldehyde. Ethanol + NADP+ <=> Acetaldehyde + NADPH + H+ (R00746, EC 1.1.1.2). Catalysed by alcohol dehydrogenase (NADP+): QL104_09535.
